One subsystem of EMBL GEMs Caulobacter crescentus CB15, a genome-scale metabolic model of Caulobacter crescentus CB15: 12 reactions and 10 genes.
The model file names no subsystems; reactions are grouped by the subsystem or pathway that their identifiers have in BiGG, VMH, KEGG or MetaCyc, so a group may be only a fragment of its pathway.

reaction | equation | compartment | EC | gene rule | PMID
Sedoheptulose 1,7-bisphosphate D-glyceraldehyde-3-phosphate-lyase | Sedoheptulose 1,7-bisphosphate ⇌ Dihydroxyacetone phosphate + D-Erythrose 4-phosphate | cytosol | 4.1.2.13 | NP_422044.1 | -
Transaldolase | Glyceraldehyde 3-phosphate + Sedoheptulose 7-phosphate ⇌ D-Erythrose 4-phosphate + D-Fructose 6-phosphate | cytosol | 2.2.1.2 | NP_422408.1 | -
Transketolase | D-Erythrose 4-phosphate + D-Xylulose 5-phosphate ⇌ D-Fructose 6-phosphate + Glyceraldehyde 3-phosphate | cytosol | 2.2.1.1 | NP_422414.1 | -
Transketolase | Alpha-D-Ribose 5-phosphate + D-Xylulose 5-phosphate ⇌ Glyceraldehyde 3-phosphate + Sedoheptulose 7-phosphate | cytosol | 2.2.1.1 | NP_422414.1 | -
Glucose 6-phosphate dehydrogenase | D-Glucose 6-phosphate + NADP+ ⇌ 6-phospho-D-glucono-1,5-lactone + H+ + NADPH | cytosol | 1.1.1.49 | NP_420862.1 | -
6-phosphogluconolactonase | 6-phospho-D-glucono-1,5-lactone + H2O → 6-Phospho-D-gluconate + H+ | cytosol | 3.1.1.31 | NP_420861.1 | -
6-phosphogluconate dehydratase | 6-Phospho-D-gluconate → 2-Dehydro-3-deoxy-D-gluconate 6-phosphate + H2O | cytosol | 4.2.1.12 | NP_420860.1 | -
2-dehydro-3-deoxy-phosphogluconate aldolase | 2-Dehydro-3-deoxy-D-gluconate 6-phosphate → Glyceraldehyde 3-phosphate + Pyruvate | cytosol | 4.1.2.55 | NP_420306.1 | -
Glucose 6 phosphate isomerase | D-Glucose 6-phosphate ⇌ Beta D glucose 6 phosphate | cytosol | 5.3.1.9 | NP_419041.1 | -
Beta-D-Glucose-6-phosphate NADP+ 1-oxoreductase | NADP+ + Beta D glucose 6 phosphate → 6-phospho-D-glucono-1,5-lactone + H+ + NADPH | cytosol | 1.1.1.49 | NP_420862.1 | -
Ribose-5-phosphate isomerase | Alpha-D-Ribose 5-phosphate ⇌ D-Ribulose 5-phosphate | cytosol | 5.3.1.6 | NP_421106.1 | -
Ribulose 5-phosphate 3-epimerase | D-Ribulose 5-phosphate ⇌ D-Xylulose 5-phosphate | cytosol | 5.1.3.1 | NP_418920.1 | -

Genes: NP_420306.1, NP_420860.1, NP_422044.1, NP_420862.1, NP_419041.1, NP_420861.1, NP_418920.1, NP_421106.1, NP_422408.1, NP_422414.1

Subsystem: Pentose phosphate pathway